Aliivibrio_sp_A11_bc57_testmultiplegenomes (TheMEMOLab/SalmonMicrobialGenomeAtlas_SMGA): Nicotinate and nicotinamide metabolism
Organism: an organism or community that the file does not name
14 reactions and 20 genes.
The model file names no subsystems; reactions are grouped by the subsystem or pathway that their identifiers have in BiGG, VMH, KEGG or MetaCyc, so a group may be only a fragment of its pathway.

- H2O + NAD+ => 2 H+ + AMP + NMN in the cytosol. NAD plus phosphohydrolase (EC 3.6.1.22, 3.6.1.9), encoded by Aliivibrio_sp._A11_bc57__testmultiplegenomes.RAST.CDS.2424.
- ATP + NMN => Diphosphate + NAD+ in the cytosol. ATP nicotinamide nucleotide adenylyltransferase (EC 2.7.7.1, 2.7.7.18), encoded by Aliivibrio_sp._A11_bc57__testmultiplegenomes.RAST.CDS.3681.
- H2O + NMN <=> Ammonium + Nicotinate D-ribonucleotide in the cytosol. Nicotinamide D ribonucleotide amidohydrolase (EC 3.5.1.42), encoded by Aliivibrio_sp._A11_bc57__testmultiplegenomes.RAST.CDS.1716.
- ATP + Nicotinate D-ribonucleotide <=> Diphosphate + Deamino-NAD+ in the cytosol. ATP nicotinamide nucleotide adenylyltransferase (EC 2.7.7.1, 2.7.7.18), encoded by Aliivibrio_sp._A11_bc57__testmultiplegenomes.RAST.CDS.3681.
- ATP + Ammonium + Deamino-NAD+ => 2 H+ + Diphosphate + AMP + NAD+ in the cytosol. deamido NAD plus ammonia ligase AMP forming (EC 6.3.1.5, 6.3.5.1), encoded by Aliivibrio_sp._A11_bc57__testmultiplegenomes.RAST.CDS.3682.
- H2O + Nicotinate D-ribonucleotide => Phosphate + Nicotinate D-ribonucleoside in the cytosol. Nicotinate D ribonucleotide phosphohydrolase (EC 3.1.3.5), encoded by Aliivibrio_sp._A11_bc57__testmultiplegenomes.RAST.CDS.2741 or (Aliivibrio_sp._A11_bc57__testmultiplegenomes.RAST.CDS.1463 or Aliivibrio_sp._A11_bc57__testmultiplegenomes.RAST.CDS.3465 or Aliivibrio_sp._A11_bc57__testmultiplegenomes.RAST.CDS.568) or (Aliivibrio_sp._A11_bc57__testmultiplegenomes.RAST.CDS.2741 or Aliivibrio_sp._A11_bc57__testmultiplegenomes.RAST.CDS.2203).
- Phosphate + Nicotinate D-ribonucleoside <=> H+ + Alpha-D-Ribose 1-phosphate + Nicotinate in the cytosol. Nicotinate D ribonucleoside orthophosphate ribosyltransferase (EC 2.4.2.1), encoded by Aliivibrio_sp._A11_bc57__testmultiplegenomes.RAST.CDS.3472 or Aliivibrio_sp._A11_bc57__testmultiplegenomes.RAST.CDS.1745.
- Phosphate + N Ribosylnicotinamide <=> H+ + Alpha-D-Ribose 1-phosphate + Nicotinamide in the cytosol. N Ribosylnicotinamide orthophosphate ribosyltransferase (EC 2.4.2.1), encoded by (Aliivibrio_sp._A11_bc57__testmultiplegenomes.RAST.CDS.3472 or Aliivibrio_sp._A11_bc57__testmultiplegenomes.RAST.CDS.1745) or (Aliivibrio_sp._A11_bc57__testmultiplegenomes.RAST.CDS.940 or Aliivibrio_sp._A11_bc57__testmultiplegenomes.RAST.CDS.572).
- H2O + NMN => Phosphate + N Ribosylnicotinamide in the cytosol. Nicotinamide ribonucleotide phosphohydrolase (EC 3.1.3.5), encoded by (Aliivibrio_sp._A11_bc57__testmultiplegenomes.RAST.CDS.3465 or Aliivibrio_sp._A11_bc57__testmultiplegenomes.RAST.CDS.568 or Aliivibrio_sp._A11_bc57__testmultiplegenomes.RAST.CDS.1463) or Aliivibrio_sp._A11_bc57__testmultiplegenomes.RAST.CDS.2741.
- ATP + NAD+ <=> H+ + ADP + NADP+ in the cytosol. ATP NAD plus 2 phosphotransferase (EC 2.7.1.23), encoded by Aliivibrio_sp._A11_bc57__testmultiplegenomes.RAST.CDS.2.
- NAD+ + NADPH => NADH + NADP+ in the cytosol. NADPH NAD plus oxidoreductase (EC 1.6.1.1, 1.6.1.2, 1.6.1.3), encoded by Aliivibrio_sp._A11_bc57__testmultiplegenomes.RAST.CDS.3667 or Aliivibrio_sp._A11_bc57__testmultiplegenomes.RAST.CDS.2387 or Aliivibrio_sp._A11_bc57__testmultiplegenomes.RAST.CDS.3667 or Aliivibrio_sp._A11_bc57__testmultiplegenomes.RAST.CDS.3666.
- O2 + L-Aspartate => H+ + Hydrogen peroxide + Iminoaspartate in the cytosol. L aspartate oxygen oxidoreductase (EC 1.4.3.16), encoded by Aliivibrio_sp._A11_bc57__testmultiplegenomes.RAST.CDS.2718.
- Iminoaspartate + Dihydroxyacetone phosphate => 2 H2O + Phosphate + Quinolinate in the cytosol. glycerone phosphate iminosuccinate alkyltransferase cyclizing (EC 2.5.1.72), encoded by Aliivibrio_sp._A11_bc57__testmultiplegenomes.RAST.CDS.1267.
- H+ + 5-Phospho-alpha-D-ribose 1-diphosphate + Quinolinate => Diphosphate + CO2 + Nicotinate D-ribonucleotide in the cytosol. Nicotinate nucleotide pyrophosphate phosphoribosyltransferase carboxylating (EC 2.4.2.19), encoded by Aliivibrio_sp._A11_bc57__testmultiplegenomes.RAST.CDS.2631.